De Novo Triacylglycerol Biosynthesis TG(i-20:0/a-17:0/13:0) (PW165708)

Organism: Bos taurus
Category: Metabolic
Propagated by homology from PW041178

Description
A triglyceride (TG, triacylglycerol, TAG, or triacylglyceride) is an ester derived from glycerol and three fatty acids. Triglycerides are the main constituents of body fat in humans and other animals, as well as vegetable fat. They are also present in the blood to enable the bidirectional transference of adipose fat and blood glucose from the liver, and are a major component of human skin oils. (Wikipedia) De novo biosynthesis of triglycerides is also known as the phosphatidic acid pathway, and it is mainly associated with the liver and adipose tissue. All membrane-localized enzymes are coloured dark green in the image. First, dihydroxyacetone phosphate (or glycerone phosphate) from glycolysis is used by the cytosolic enzyme glycerol-3-phosphate dehydrogenase [NAD(+)] to synthesize sn-glycerol 3-phosphate. Second, the mitochondrial outer membrane enzyme glycerol-3-phosphate acyltransferase esterifies an acyl-group to the sn-1 position of sn-glycerol 3-phosphate to form 1-acyl-sn-glycerol 3-phosphate (lysophosphatidic acid or LPA). The next three steps are localized to the endoplasmic reticulum membrane. The enzyme 1-acyl-sn-glycerol-3-phosphate acyltransferase converts LPA into phosphatidic acid (1,2-diacyl-sn-glycerol 3-phosphate) by esterifying an acyl-group to the sn-2 position of the glycerol backbone. Next, magnesium-dependent phosphatidate phosphatase catalyzes the conversion of phosphatidic acid into diacylglycerol. Last, the enzyme diacylglycerol O-acyltransferase synthesizes triacylglycerol from diacylglycerol and a fatty acyl-CoA.

Proteins
Glycerol-3-phosphate dehydrogenase [NAD(+)], cytoplasmic (GPD1, Q5EA88)

Metabolites
Anteisoheptadecanoyl-CoA; Coenzyme A; DG(i-20:0/a-17:0/0:0); Dihydroxyacetone phosphate; Glycerol 3-phosphate; Hydrogen Ion; Isoeicosanoyl-CoA; LysoPA(i-20:0/0:0); NAD; NADH; PA(i-20:0/a-17:0); Phosphate; TG(i-20:0/a-17:0/13:0); Tridecanoyl-CoA; Water

Reactions among these elements
1. Dihydroxyacetone phosphate + NADH => Glycerol 3-phosphate + NAD; enzyme: Glycerol-3-phosphate dehydrogenase [NAD(+)], cytoplasmic (GPD1)
2. Isoeicosanoyl-CoA + Glycerol 3-phosphate => Coenzyme A + LysoPA(i-20:0/0:0); enzyme: Glycerol-3-phosphate acyltransferase (GNPAT)
3. LysoPA(i-20:0/0:0) + Anteisoheptadecanoyl-CoA => Coenzyme A + PA(i-20:0/a-17:0); enzyme: 1-Acyl-sn-glycerol-3-phosphate acyltransferase (AGPAT1)
4. PA(i-20:0/a-17:0) + Water => DG(i-20:0/a-17:0/0:0) + Phosphate; enzyme: Phosphatidate phosphatase
5. DG(i-20:0/a-17:0/0:0) + Tridecanoyl-CoA => TG(i-20:0/a-17:0/13:0) + Coenzyme A; enzyme: Diacylglycerol O-acyltransferase